Transport reactions in Homo sapiens (part 3 of 21)
Subsystem of blankName (saracardoso/Metabolic_Models), a genome-scale metabolic model of Homo sapiens. It holds 4034 reactions and 586 genes.

315. MAR06108
   bilirubin [extracellular] + glutathionyl-leukotriene C4 [cytosol] + HCO3- [cytosol] => bilirubin [cytosol] + glutathionyl-leukotriene C4 [extracellular] + HCO3- [extracellular]
   Genes: SLCO1A2 and SLCO1B3
   Evidence: PMID 14579113, 11076396 Closed in the default model.

316. MAR06109
   bilirubin [extracellular] + HCO3- [cytosol] + S-glutathionyl-2-4-dinitrobenzene [cytosol] => bilirubin [cytosol] + HCO3- [extracellular] + S-glutathionyl-2-4-dinitrobenzene [extracellular]
   Genes: SLCO1A2 and SLCO1B3
   Evidence: PMID 14579113, 11076396 Closed in the default model.

317. MAR06110
   bilirubin [extracellular] + HCO3- [cytosol] + S-glutathionyl-ethacrynic acid [cytosol] => bilirubin [cytosol] + HCO3- [extracellular] + S-glutathionyl-ethacrynic acid [extracellular]
   Genes: SLCO1A2 and SLCO1B3
   Evidence: PMID 14579113, 11076396 Closed in the default model.

318. MAR04999
   histamine [cytosol] => histamine [extracellular]
   Genes: SLC22A2 or SLC22A3 or SLC22A1
   Evidence: PMID 12883891 Closed in the default model.

319. S-Adenosyl-L-Methionine:Histamine N-Tele-Methyltransferase, Extracellular (MAR11777)
   histamine + SAM => H+ + SAH + N-methylhistamine  (extracellular)
   Genes: HNMT
   Evidence: PMID 12358773

320. MAR07633
   2 ATP [cytosol] + 2 H2O [cytosol] + 3 histamine [cytosol] => 2 ADP [cytosol] + 2 H+ [cytosol] + 3 histamine [extracellular] + 2 Pi [cytosol]
   Genes: SLC18A1 or SLC18A2

321. Histamine Secretion via Secretory Vesicle (ATP Driven) (MAR01442), EC 2.7.1.1
   ATP [cytosol] + H2O [cytosol] + histamine [cytosol] => ADP [cytosol] + H+ [cytosol] + histamine [extracellular] + Pi [cytosol]
   Genes: SLC18A1 or SLC18A2
   Evidence: PMID 12827358, 15383652 Closed in the default model.

322. MAR06530
   chloride [extracellular] + 2 sulfate [cytosol] => chloride [cytosol] + 2 sulfate [extracellular]
   Genes: SLC26A6

323. MAR07699
   2 Na+ [extracellular] + sulfate [extracellular] => 2 Na+ [cytosol] + sulfate [cytosol]
   Genes: SLC13A1 or SLC13A4 Closed in the default model.

324. MAR04863
   succinate [cytosol] + sulfate [mitochondria] <=> succinate [mitochondria] + sulfate [cytosol]
   Genes: SLC25A10
   Evidence: PMID 14598172, 10585886, 4424886, 4441366, 5099217, 8329439

325. MAR04864
   succinate [cytosol] + sulfite [mitochondria] <=> succinate [mitochondria] + sulfite [cytosol]
   Genes: SLC25A10
   Evidence: PMID 14598172, 10585886, 4424886, 4441366, 5099217, 8329439

326. MAR06294
   cis-aconitate [cytosol] + H+ [cytosol] + succinate [mitochondria] => cis-aconitate [mitochondria] + H+ [mitochondria] + succinate [cytosol]
   Genes: SLC25A1
   Evidence: PMID 14598172 Closed in the default model.

327. Mitochondrial Carrier (Mc) Tcdb:2.A.29.7.2 (MAR02418)
   cis-aconitate [mitochondria] + succinate [cytosol] => cis-aconitate [cytosol] + succinate [mitochondria]
   Genes: SLC25A1
   Evidence: PMID 14598172, 16919238, 17173541, 18406340, 8132483 Closed in the default model.

328. MAR06295
   cis-aconitate [cytosol] + H+ [cytosol] + malate [mitochondria] => cis-aconitate [mitochondria] + H+ [mitochondria] + malate [cytosol]
   Genes: SLC25A1
   Evidence: PMID 14598172 Closed in the default model.

329. Mitochondrial Carrier (Mc) Tcdb:2.A.29.7.2 (MAR02420)
   cis-aconitate [mitochondria] + malate [cytosol] => cis-aconitate [cytosol] + malate [mitochondria]
   Genes: SLC25A1
   Evidence: PMID 14598172, 16919238, 17173541, 18406340, 8132483 Closed in the default model.

330. MAR06296
   cis-aconitate [cytosol] + H+ [cytosol] + oxalate [mitochondria] => cis-aconitate [mitochondria] + H+ [mitochondria] + oxalate [cytosol]
   Genes: SLC25A1
   Evidence: PMID 14598172 Closed in the default model.

331. Mitochondrial Carrier (Mc) Tcdb:2.A.29.7.2 (MAR02422)
   cis-aconitate [mitochondria] + oxalate [cytosol] => cis-aconitate [cytosol] + oxalate [mitochondria]
   Genes: SLC25A1
   Evidence: PMID 14598172, 16919238, 17173541, 18406340, 8132483 Closed in the default model.

332. Transport of Cis-Aconitate, Extracellular (MAR09928)
   cis-aconitate [cytosol] + 3 Na+ [cytosol] => 3 Na+ [extracellular] + cis-aconitate [extracellular] Closed in the default model.

333. MAR06531
   2 chloride [extracellular] + oxalate [cytosol] => 2 chloride [cytosol] + oxalate [extracellular]
   Genes: SLC26A6

334. MAR07902
   2 HCO3- [cytosol] + oxalate [extracellular] => 2 HCO3- [extracellular] + oxalate [cytosol]
   Genes: SLC26A3 or SLC26A1 or SLC26A2 Closed in the default model.

335. MAR08736
   oxalate [cytosol] + 2 sulfate [extracellular] => oxalate [extracellular] + 2 sulfate [cytosol]
   Genes: SLC26A6

336. MAR04867
   malate [cytosol] + sulfate [mitochondria] <=> malate [mitochondria] + sulfate [cytosol]
   Genes: SLC25A10
   Evidence: PMID 14598172, 10585886, 4424886, 4441366, 5099217, 8329439

337. MAR04868
   malate [cytosol] + sulfite [mitochondria] <=> malate [mitochondria] + sulfite [cytosol]
   Genes: SLC25A10
   Evidence: PMID 14598172, 10585886, 4424886, 4441366, 5099217, 8329439

338. MAR06522
   malate [cytosol] + thiosulfate [mitochondria] <=> malate [mitochondria] + thiosulfate [cytosol]
   Genes: SLC25A10

339. Citrate Transport, Mitochondrial (MAR00125), EC 4.2.1.56
   citrate [cytosol] + malate [mitochondria] => citrate [mitochondria] + malate [cytosol]
   Genes: SLC25A1
   Evidence: PMID 14598172 Closed in the default model.

340. Mitochondrial Carrier (Mc) Tcdb:2.A.29.7.2 (MAR02405)
   AKG [cytosol] + citrate [mitochondria] => AKG [mitochondria] + citrate [cytosol]
   Genes: SLC25A1
   Evidence: PMID 14598172, 16919238, 17173541, 18406340, 8132483 Closed in the default model.

341. Mitochondrial Carrier (Mc) Tcdb:2.A.29.7.2 (MAR02220)
   citrate [cytosol] + succinate [mitochondria] => citrate [mitochondria] + succinate [cytosol]
   Genes: SLC25A1
   Evidence: PMID 14598172, 16919238, 17173541, 18406340, 8132483 Closed in the default model.

342. Mitochondrial Carrier (Mc) Tcdb:2.A.29.7.2 (MAR02406)
   citrate [mitochondria] + oxalate [cytosol] => citrate [cytosol] + oxalate [mitochondria]
   Genes: SLC25A1
   Evidence: PMID 14598172, 16919238, 17173541, 18406340, 8132483 Closed in the default model.

343. MAR04862
   Pi [mitochondria] + succinate [cytosol] => Pi [cytosol] + succinate [mitochondria]
   Genes: SLC25A10
   Evidence: PMID 14598172, 10585886, 4424886, 4441366, 5099217, 8329439

344. MAR06987
   succinate [cytosol] <=> succinate [peroxisome]

345. Mitochondrial Carrier (Mc) Tcdb:2.A.29.7.2 (MAR02413)
   isocitrate [mitochondria] + succinate [cytosol] => isocitrate [cytosol] + succinate [mitochondria]
   Genes: SLC25A1
   Evidence: PMID 14598172, 16919238, 17173541, 18406340, 8132483 Closed in the default model.

346. MAR04865
   malate [cytosol] + Pi [mitochondria] => malate [mitochondria] + Pi [cytosol]
   Genes: SLC25A10
   Evidence: PMID 14598172, 10585886, 4424886, 4441366, 5099217, 8329439

347. Transport of L-Malate (MAR09030)
   malate [extracellular] <=> malate [cytosol]

348. Transport of Methylmalonate, Antiport with Thio-Sulphate (MAR10365)
   methylmalonate [cytosol] + thiosulfate [extracellular] <=> thiosulfate [cytosol] + methylmalonate [extracellular]
   Evidence: PMID 18213522

349. Transport of Methylmalonate, Antiport with Sulphite (MAR10363)
   methylmalonate [cytosol] + sulfite [extracellular] <=> sulfite [cytosol] + methylmalonate [extracellular]
   Evidence: PMID 18213522

350. MAR03951
   Na+ [cytosol] + sulfite [cytosol] <=> Na+ [extracellular] + sulfite [extracellular]

351. MAR04184, EC 1.8.2.1
   2 ferricytochrome C [mitochondria] + H2O [cytosol] + sulfite [cytosol] => 2 ferrocytochrome C [mitochondria] + 2 H+ [cytosol] + sulfate [cytosol]
   Genes: SUOX
   Evidence: PMID 17459792 Closed in the default model.

352. MAR04871
   malonate [cytosol] + sulfate [mitochondria] <=> malonate [mitochondria] + sulfate [cytosol]
   Genes: SLC25A10
   Evidence: PMID 14598172, 10585886, 4424886, 4441366, 5099217, 8329439

353. MAR04872
   malonate [cytosol] + sulfite [mitochondria] <=> malonate [mitochondria] + sulfite [cytosol]
   Genes: SLC25A10
   Evidence: PMID 14598172, 10585886, 4424886, 4441366, 5099217, 8329439

354. MAR07770
   sulfate [cytosol] <=> sulfate [lysosome]

355. MAR09626
   sulfate [endoplasmic reticulum] <=> sulfate [cytosol]

356. Active Transport (MAR02304), EC 4.1.3.6
   ATP [cytosol] + H2O [cytosol] + sulfate [cytosol] => ADP [cytosol] + H+ [cytosol] + Pi [cytosol] + sulfate [extracellular]
   Evidence: PMID 15297262 Closed in the default model.

357. MAR07700
   3 Na+ [extracellular] + sulfate [extracellular] => 3 Na+ [cytosol] + sulfate [cytosol]
   Genes: SLC13A1 Closed in the default model.

358. Transport of 5-Hydroxyindoleacetate (MAR09059)
   sulfate [cytosol] + 5-hydroxyindoleacetate [extracellular] <=> 5-hydroxyindoleacetate [cytosol] + sulfate [extracellular]
   Genes: SLC4A1

359. MAR09590
   2 H+ [extracellular] + sulfate [extracellular] => 2 H+ [cytosol] + sulfate [cytosol]
   Genes: SLC26A1 or SLC26A2 Closed in the default model.

360. Transport of Quinolinic Acid (MAR09819)
   sulfate [cytosol] + quinolinate [extracellular] <=> quinolinate [cytosol] + sulfate [extracellular]
   Genes: SLC22A6

361. Transport of Methylmalonate, Antiport with Sulphate (MAR10364)
   methylmalonate [cytosol] + sulfate [extracellular] => sulfate [cytosol] + methylmalonate [extracellular]
   Evidence: PMID 18213522 Closed in the default model.

362. MAR06331
   oxalate [cytosol] + Pi [mitochondria] => oxalate [mitochondria] + Pi [cytosol]
   Genes: SLC25A10
   Evidence: PMID 14598172, 10585886, 4424886, 4441366, 5099217, 8329439

363. Mitochondrial Carrier (Mc) Tcdb:2.A.29.7.2 (MAR02414)
   isocitrate [mitochondria] + oxalate [cytosol] => isocitrate [cytosol] + oxalate [mitochondria]
   Genes: SLC25A1
   Evidence: PMID 14598172, 16919238, 17173541, 18406340, 8132483 Closed in the default model.

364. Folate Transport by OATP (MAR09885)
   folate [extracellular] + HCO3- [cytosol] => folate [cytosol] + HCO3- [extracellular]
   Genes: SLCO1A2 or SLCO1B1 Closed in the default model.

365. MAR07685
   hydroxide [extracellular] + THF [cytosol] <=> hydroxide [cytosol] + THF [extracellular]
   Genes: SLC19A1
   Evidence: PMID 9602167

366. MAR07686
   hydroxide [cytosol] + thiamin-P [extracellular] <=> hydroxide [extracellular] + thiamin-P [cytosol]
   Genes: SLC19A1
   Evidence: PMID 9602167

367. MAR07687
   3 hydroxide [extracellular] + thiamin-PPP [cytosol] => 3 hydroxide [cytosol] + thiamin-PPP [extracellular]
   Genes: SLC19A1
   Evidence: PMID 9602167

368. Hydroxyprogesterone Transport, Antiport (MAR11647)
   20alpha-hydroxy-4-pregnen-3-one [extracellular] + hydroxide [cytosol] <=> 20alpha-hydroxy-4-pregnen-3-one [cytosol] + hydroxide [extracellular]
   Genes: SLC19A1
   Evidence: PMID 17687501

369. MAR07977
   20alpha-hydroxy-4-pregnen-3-one [cytosol] <=> 20alpha-hydroxy-4-pregnen-3-one [extracellular]

370. Hydroxyprogesterone Transport, Active (MAR11573)
   20alpha-hydroxy-4-pregnen-3-one [extracellular] + ATP [cytosol] + H2O [cytosol] + Na+ [extracellular] => 20alpha-hydroxy-4-pregnen-3-one [cytosol] + ADP [cytosol] + H+ [cytosol] + Na+ [cytosol] + Pi [cytosol]
   Evidence: PMID 14980004 Closed in the default model.

371. Transport of Trans-4-Coumarate, Extracellular (MAR11756)
   4-coumarate [cytosol] + hydroxide [extracellular] <=> hydroxide [cytosol] + 4-coumarate [extracellular]
   Genes: SLC22A11
   Evidence: PMID 21538853, 17229912

372. Transport by Rfc into Extracellular Space (MAR11805)
   hydroxide [cytosol] + 5,10-methylene-THF [extracellular] <=> 5,10-methylene-THF [cytosol] + hydroxide [extracellular]
   Genes: SLC19A1
   Evidence: PMID 12852262

373. MAR03950
   5,10-methylene-THF [cytosol] <=> 5,10-methylene-THF [mitochondria]

374. Transport by ABCa11 into Extracellular Space (MAR11809)
   5,10-methylene-THF [cytosol] + ATP [cytosol] + H2O [cytosol] => ADP [cytosol] + H+ [cytosol] + Pi [cytosol] + 5,10-methylene-THF [extracellular]
   Genes: ABCB4 or ABCC2 or ABCC1 or ABCC5 or ABCG2 or ABCC11 or ABCC4
   Evidence: PMID 21568705 Closed in the default model.

375. Transport by Pcet into Extracellular Space (MAR11787)
   H+ [extracellular] + 5,10-methylene-THF [extracellular] => 5,10-methylene-THF [cytosol] + H+ [cytosol]
   Genes: SLC46A1
   Evidence: PMID 24653705, 23609145 Closed in the default model.

376. Transport by Folr into Extracellular Space (MAR11800), EC 3.6.3.44
   5,10-methylene-THF [extracellular] => 5,10-methylene-THF [cytosol]
   Genes: FOLR1 or FOLR3 or FOLR2
   Evidence: PMID 21568705 Closed in the default model.

377. Thiamine Monophosphate Transport in via Anion Antiport (MAR01782)
   H2O [cytosol] + thiamin-P [extracellular] <=> H2O [extracellular] + thiamin-P [cytosol]
   Genes: SLC19A1
   Evidence: PMID 10542220, 14770311

378. Thiamine Monophosphate Transport, Mitochondrial (MAR01788)
   H2O [mitochondria] + thiamin-P [cytosol] => H2O [cytosol] + thiamin-P [mitochondria]
   Evidence: PMID 12014993, 9755848 Closed in the default model.

379. Tetrahydrofolate Transport via Anion Antiport (MAR01780)
   H2O [cytosol] + THF [extracellular] <=> H2O [extracellular] + THF [cytosol]
   Genes: SLC19A1
   Evidence: PMID 11375437, 14770311

380. MAR03952
   THF [cytosol] <=> THF [mitochondria]

381. MAR08134
   THF [cytosol] <=> THF [lysosome]

382. MAR06524
   chloride [extracellular] + Na+ [extracellular] => chloride [cytosol] + Na+ [cytosol]
   Genes: SLC12A3 Closed in the default model.

383. MAR06525
   chloride [extracellular] + HCO3- [cytosol] => chloride [cytosol] + HCO3- [extracellular]
   Genes: SLC4A1 or CELSR3 or SLC26A4 or SLC26A3 or SLC4A9 or SLC4A3 or SLC4A2 Closed in the default model.

384. MAR06526
   2 chloride [extracellular] + Na+ [extracellular] + NH4+ [extracellular] => 2 chloride [cytosol] + Na+ [cytosol] + NH4+ [cytosol]
   Genes: SLC12A2 or SLC12A1

385. MAR06527
   chloride [extracellular] + NH4+ [extracellular] => chloride [cytosol] + NH4+ [cytosol]
   Genes: SLC12A7 or SLC12A4 or SLC12A6

386. MAR06529
   chloride [extracellular] + 2 formate [cytosol] => chloride [cytosol] + 2 formate [extracellular]
   Genes: SLC26A4 Closed in the default model.

387. MAR06041
   (R)-3-hydroxybutanoate [cytosol] + formate [extracellular] => (R)-3-hydroxybutanoate [extracellular] + formate [cytosol]
   Genes: SLC16A8 or SLC16A6 or SLC16A7 or SLC16A3 or SLC16A1 or SLC16A4 or SLC16A5
   Evidence: PMID 12739169 Closed in the default model.

388. MAR08670
   2 chloride [extracellular] + formate [cytosol] => 2 chloride [cytosol] + formate [extracellular]
   Genes: SLC26A6

389. MAR04944
   formate [cytosol] <=> formate [mitochondria]
   Genes: SLC19A1
   Evidence: PMID 11300510, 16171773, 18288723, 3768436, 911815

390. MAR08871
   formate [cytosol] <=> formate [nucleus]

391. MAR04942
   formate [cytosol] <=> formate [endoplasmic reticulum]
   Genes: SLC19A1
   Evidence: PMID 11300510, 16171773, 18288723, 3768436, 911815

392. MAR06532
   2 chloride [extracellular] + HCO3- [cytosol] => 2 chloride [cytosol] + HCO3- [extracellular]
   Genes: SLC4A8 or SLC4A10 or SLC26A6 Closed in the default model.

393. MAR06534
   chloride [extracellular] + 2 HCO3- [cytosol] => chloride [cytosol] + 2 HCO3- [extracellular]
   Genes: SLC26A8 or SLC26A7 or SLC26A2 or SLC26A9 Closed in the default model.

394. MAR08671
   chloride [extracellular] + 2 iodide [cytosol] => chloride [cytosol] + 2 iodide [extracellular]
   Genes: SLC26A4 Closed in the default model.

395. MAR06989
   iodide [extracellular] + Na+ [extracellular] => iodide [cytosol] + Na+ [cytosol]
   Genes: SLC5A5 Closed in the default model.

396. MAR07739
   iodide [cytosol] => iodide [extracellular]
   Genes: SLC5A8 Closed in the default model.

397. MAR08924
   iodide [extracellular] + 2 Na+ [extracellular] => iodide [cytosol] + 2 Na+ [cytosol]
   Genes: SLC5A5 Closed in the default model.

398. MAR06990
   iodide [cytosol] <=> iodide [endoplasmic reticulum]

399. MAR09591
   alanine [extracellular] + chloride [extracellular] + 2 Na+ [extracellular] => alanine [cytosol] + chloride [cytosol] + 2 Na+ [cytosol]
   Genes: SLC6A9 or SLC6A14 Closed in the default model.

400. MAR05458
   alanine [cytosol] + glycine [extracellular] => alanine [extracellular] + glycine [cytosol]
   Genes: SLC7A5 or SLC7A10 or SLC3A2
   Evidence: PMID 14770309, 14770310 Closed in the default model.

401. MAR05077
   alanine [extracellular] => alanine [cytosol]
   Genes: (SLC7A8 and SLC3A2) or SLC7A2 or SLC7A5 or SLC36A1 or SLC7A10 or SLC7A1 or SLC43A1 or SLC7A7 or SLC7A3 or SLC43A2
   Evidence: PMID 12930836, 16288981, 911815, 10049700, 10574970, 11389679, 11557028, 11564694, 12824232, 14574404 Closed in the default model.

402. MAR05473
   alanine [cytosol] + glutamine [extracellular] => alanine [extracellular] + glutamine [cytosol]
   Genes: SLC7A5 or SLC7A10 or SLC3A2
   Evidence: PMID 14770309, 14770310 Closed in the default model.

403. MAR05305
   alanine [extracellular] + Na+ [extracellular] => alanine [cytosol] + Na+ [cytosol]
   Genes: SLC7A2 or SLC6A15 or SLC1A5 or SLC38A1 or SLC1A4 or SLC38A2 or SLC38A4 or SLC7A1 or SLC7A3 or SLC6A19 or SLC6A14
   Evidence: PMID 12845534, 10823827, 11452978, 15632147 Closed in the default model.

404. MAR05474
   alanine [cytosol] + serine [extracellular] <=> alanine [extracellular] + serine [cytosol]
   Genes: SLC7A5
   Evidence: PMID 14770309, 14770310

405. MAR05307
   alanine [extracellular] + H+ [cytosol] + 2 Na+ [extracellular] => alanine [cytosol] + H+ [extracellular] + 2 Na+ [cytosol]
   Genes: SLC38A5 or SLC38A3 Closed in the default model.

406. MAR05475
   alanine [cytosol] + methionine [extracellular] <=> alanine [extracellular] + methionine [cytosol]
   Genes: SLC7A5
   Evidence: PMID 14770309, 14770310

407. MAR05476
   alanine [cytosol] + tryptophan [extracellular] <=> alanine [extracellular] + tryptophan [cytosol]
   Genes: SLC7A5
   Evidence: PMID 14770309, 14770310

408. MAR05477
   alanine [cytosol] + phenylalanine [extracellular] <=> alanine [extracellular] + phenylalanine [cytosol]
   Genes: SLC7A5
   Evidence: PMID 14770309, 14770310

409. MAR05478
   alanine [cytosol] + tyrosine [extracellular] <=> alanine [extracellular] + tyrosine [cytosol]
   Genes: SLC7A5
   Evidence: PMID 14770309, 14770310

410. MAR05479
   alanine [cytosol] + cysteine [extracellular] <=> alanine [extracellular] + cysteine [cytosol]
   Genes: SLC7A5
   Evidence: PMID 14770309, 14770310

411. MAR05480
   alanine [cytosol] + leucine [extracellular] <=> alanine [extracellular] + leucine [cytosol]
   Genes: SLC7A5
   Evidence: PMID 14770309, 14770310

412. MAR05481
   alanine [cytosol] + proline [extracellular] <=> alanine [extracellular] + proline [cytosol]
   Genes: SLC7A5
   Evidence: PMID 14770309, 14770310

413. MAR05482
   alanine [cytosol] + asparagine [extracellular] <=> alanine [extracellular] + asparagine [cytosol]
   Genes: SLC7A5
   Evidence: PMID 14770309, 14770310

414. MAR05483
   alanine [cytosol] + valine [extracellular] <=> alanine [extracellular] + valine [cytosol]
   Genes: SLC7A5
   Evidence: PMID 14770309, 14770310

415. MAR05484
   alanine [cytosol] + threonine [extracellular] <=> alanine [extracellular] + threonine [cytosol]
   Genes: SLC7A5
   Evidence: PMID 14770309, 14770310

416. MAR05485
   alanine [cytosol] + homoserine [extracellular] <=> alanine [extracellular] + homoserine [cytosol]
   Genes: SLC7A5
   Evidence: PMID 14770309, 14770310

417. MAR05486
   alanine [cytosol] + isoleucine [extracellular] <=> alanine [extracellular] + isoleucine [cytosol]
   Genes: SLC7A5
   Evidence: PMID 14770309, 14770310

418. MAR05602
   alanine [extracellular] + glycine [cytosol] + Na+ [extracellular] => alanine [cytosol] + glycine [extracellular] + Na+ [cytosol]
   Genes: SLC7A6 or SLC7A5
   Evidence: PMID 14770309, 14770310

419. MAR05587
   alanine [cytosol] + glycine [extracellular] + Na+ [extracellular] => alanine [extracellular] + glycine [cytosol] + Na+ [cytosol]
   Genes: SLC7A6 or SLC7A5
   Evidence: PMID 14770309, 14770310

420. MAR05603
   alanine [extracellular] + glutamine [cytosol] + Na+ [extracellular] => alanine [cytosol] + glutamine [extracellular] + Na+ [cytosol]
   Genes: SLC7A6 or SLC1A5
   Evidence: PMID 14770309, 14770310

421. MAR05618
   alanine [cytosol] + glutamine [extracellular] + Na+ [extracellular] => alanine [extracellular] + glutamine [cytosol] + Na+ [cytosol]
   Genes: SLC7A6 or SLC1A5
   Evidence: PMID 14770309, 14770310

422. MAR05604
   alanine [extracellular] + Na+ [extracellular] + serine [cytosol] => alanine [cytosol] + Na+ [cytosol] + serine [extracellular]
   Genes: SLC7A6 or SLC1A5 or SLC1A4
   Evidence: PMID 14770309, 14770310

423. MAR05633
   alanine [cytosol] + Na+ [extracellular] + serine [extracellular] => alanine [extracellular] + Na+ [cytosol] + serine [cytosol]
   Genes: SLC7A6 or SLC1A5 or SLC1A4
   Evidence: PMID 14770309, 14770310

424. MAR05605
   alanine [extracellular] + methionine [cytosol] + Na+ [extracellular] => alanine [cytosol] + methionine [extracellular] + Na+ [cytosol]
   Genes: SLC7A6 or SLC7A5
   Evidence: PMID 14770309, 14770310

425. MAR05648
   alanine [cytosol] + methionine [extracellular] + Na+ [extracellular] => alanine [extracellular] + methionine [cytosol] + Na+ [cytosol]
   Genes: SLC7A6 or SLC7A5
   Evidence: PMID 14770309, 14770310

426. MAR05606
   alanine [extracellular] + Na+ [extracellular] + tryptophan [cytosol] => alanine [cytosol] + Na+ [cytosol] + tryptophan [extracellular]
   Genes: SLC7A6 or SLC7A5
   Evidence: PMID 14770309, 14770310

427. MAR05663
   alanine [cytosol] + Na+ [extracellular] + tryptophan [extracellular] => alanine [extracellular] + Na+ [cytosol] + tryptophan [cytosol]
   Genes: SLC7A6 or SLC7A5
   Evidence: PMID 14770309, 14770310

428. MAR05607
   alanine [extracellular] + Na+ [extracellular] + phenylalanine [cytosol] => alanine [cytosol] + Na+ [cytosol] + phenylalanine [extracellular]
   Genes: SLC7A6 or SLC7A5
   Evidence: PMID 14770309, 14770310

429. MAR05678
   alanine [cytosol] + Na+ [extracellular] + phenylalanine [extracellular] => alanine [extracellular] + Na+ [cytosol] + phenylalanine [cytosol]
   Genes: SLC7A6
   Evidence: PMID 14770309, 14770310

430. MAR05608
   alanine [extracellular] + Na+ [extracellular] + tyrosine [cytosol] => alanine [cytosol] + Na+ [cytosol] + tyrosine [extracellular]
   Genes: SLC7A6 or SLC7A5
   Evidence: PMID 14770309, 14770310

431. MAR05693
   alanine [cytosol] + Na+ [extracellular] + tyrosine [extracellular] => alanine [extracellular] + Na+ [cytosol] + tyrosine [cytosol]
   Genes: SLC7A6
   Evidence: PMID 14770309, 14770310

432. MAR05609
   alanine [extracellular] + cysteine [cytosol] + Na+ [extracellular] => alanine [cytosol] + cysteine [extracellular] + Na+ [cytosol]
   Genes: SLC7A6 or SLC1A5 or SLC1A4
   Evidence: PMID 14770309, 14770310

433. MAR05708
   alanine [cytosol] + cysteine [extracellular] + Na+ [extracellular] => alanine [extracellular] + cysteine [cytosol] + Na+ [cytosol]
   Genes: SLC7A6 or SLC1A5 or SLC1A4
   Evidence: PMID 14770309, 14770310

434. MAR05610
   alanine [extracellular] + leucine [cytosol] + Na+ [extracellular] => alanine [cytosol] + leucine [extracellular] + Na+ [cytosol]
   Genes: SLC7A6 or SLC7A5
   Evidence: PMID 14770309, 14770310

435. MAR05723
   alanine [cytosol] + leucine [extracellular] + Na+ [extracellular] => alanine [extracellular] + leucine [cytosol] + Na+ [cytosol]
   Genes: SLC7A6
   Evidence: PMID 14770309, 14770310

436. MAR05611
   alanine [extracellular] + Na+ [extracellular] + proline [cytosol] => alanine [cytosol] + Na+ [cytosol] + proline [extracellular]
   Genes: SLC7A6 or SLC7A5
   Evidence: PMID 14770309, 14770310

437. MAR05738
   alanine [cytosol] + Na+ [extracellular] + proline [extracellular] => alanine [extracellular] + Na+ [cytosol] + proline [cytosol]
   Genes: SLC7A6
   Evidence: PMID 14770309, 14770310

438. MAR05612
   alanine [extracellular] + asparagine [cytosol] + Na+ [extracellular] => alanine [cytosol] + asparagine [extracellular] + Na+ [cytosol]
   Genes: SLC7A6 or SLC1A5
   Evidence: PMID 14770309, 14770310

439. MAR05753
   alanine [cytosol] + asparagine [extracellular] + Na+ [extracellular] => alanine [extracellular] + asparagine [cytosol] + Na+ [cytosol]
   Genes: SLC7A6 or SLC1A5
   Evidence: PMID 14770309, 14770310

440. MAR05613
   alanine [extracellular] + Na+ [extracellular] + valine [cytosol] => alanine [cytosol] + Na+ [cytosol] + valine [extracellular]
   Genes: SLC7A6 or SLC7A5
   Evidence: PMID 14770309, 14770310

441. MAR05768
   alanine [cytosol] + Na+ [extracellular] + valine [extracellular] => alanine [extracellular] + Na+ [cytosol] + valine [cytosol]
   Genes: SLC7A6
   Evidence: PMID 14770309, 14770310

442. MAR05614
   alanine [extracellular] + Na+ [extracellular] + threonine [cytosol] => alanine [cytosol] + Na+ [cytosol] + threonine [extracellular]
   Genes: SLC7A6 or SLC1A5 or SLC1A4
   Evidence: PMID 14770309, 14770310

443. MAR05783
   alanine [cytosol] + Na+ [extracellular] + threonine [extracellular] => alanine [extracellular] + Na+ [cytosol] + threonine [cytosol]
   Genes: SLC7A6 or SLC1A5 or SLC1A4
   Evidence: PMID 14770309, 14770310

444. MAR05615
   alanine [extracellular] + homoserine [cytosol] + Na+ [extracellular] => alanine [cytosol] + homoserine [extracellular] + Na+ [cytosol]
   Genes: SLC7A6 or SLC7A5
   Evidence: PMID 14770309, 14770310

445. MAR05798
   alanine [cytosol] + homoserine [extracellular] + Na+ [extracellular] => alanine [extracellular] + homoserine [cytosol] + Na+ [cytosol]
   Genes: SLC7A6
   Evidence: PMID 14770309, 14770310

446. MAR05616
   alanine [extracellular] + isoleucine [cytosol] + Na+ [extracellular] => alanine [cytosol] + isoleucine [extracellular] + Na+ [cytosol]
   Genes: SLC7A6 or SLC7A5
   Evidence: PMID 14770309, 14770310

447. MAR05813
   alanine [cytosol] + isoleucine [extracellular] + Na+ [extracellular] => alanine [extracellular] + isoleucine [cytosol] + Na+ [cytosol]
   Genes: SLC7A6
   Evidence: PMID 14770309, 14770310

448. MAR05832
   alanine [extracellular] + lysine [cytosol] + Na+ [extracellular] => alanine [cytosol] + lysine [extracellular] + Na+ [cytosol]
   Genes: SLC7A6
   Evidence: PMID 14770309, 14770310

449. MAR05908
   alanine [cytosol] + lysine [extracellular] => alanine [extracellular] + lysine [cytosol]
   Genes: SLC7A9 and SLC7A6 and SLC3A1
   Evidence: PMID 14770309, 14770310 Closed in the default model.

450. MAR05833
   alanine [extracellular] + arginine [cytosol] + Na+ [extracellular] => alanine [cytosol] + arginine [extracellular] + Na+ [cytosol]
   Genes: SLC7A6
   Evidence: PMID 14770309, 14770310

451. MAR05924
   alanine [cytosol] + arginine [extracellular] => alanine [extracellular] + arginine [cytosol]
   Genes: SLC7A9 and SLC7A6 and SLC3A1
   Evidence: PMID 14770309, 14770310 Closed in the default model.

452. MAR05834
   alanine [extracellular] + Na+ [extracellular] + ornithine [cytosol] => alanine [cytosol] + Na+ [cytosol] + ornithine [extracellular]
   Genes: SLC7A6
   Evidence: PMID 14770309, 14770310

453. MAR05940
   alanine [cytosol] + ornithine [extracellular] => alanine [extracellular] + ornithine [cytosol]
   Genes: SLC7A9 and SLC7A6 and SLC3A1
   Evidence: PMID 14770309, 14770310 Closed in the default model.

454. MAR05835
   alanine [extracellular] + histidine [cytosol] + Na+ [extracellular] => alanine [cytosol] + histidine [extracellular] + Na+ [cytosol]
   Genes: SLC7A6
   Evidence: PMID 14770309, 14770310

455. MAR05956
   alanine [cytosol] + histidine [extracellular] => alanine [extracellular] + histidine [cytosol]
   Genes: SLC7A9 and SLC7A6 and SLC3A1
   Evidence: PMID 14770309, 14770310 Closed in the default model.

456. MAR05836
   alanine [extracellular] + citrulline [cytosol] + Na+ [extracellular] => alanine [cytosol] + citrulline [extracellular] + Na+ [cytosol]
   Genes: SLC7A6
   Evidence: PMID 14770309, 14770310

457. MAR05972
   alanine [cytosol] + citrulline [extracellular] => alanine [extracellular] + citrulline [cytosol]
   Genes: SLC7A9 and SLC7A6 and SLC3A1
   Evidence: PMID 14770309, 14770310 Closed in the default model.

458. MAR06372
   alanine [extracellular] + H+ [extracellular] => alanine [cytosol] + H+ [cytosol]
   Genes: SLC36A1 or SLC36A4 or SLC36A3 or SLC36A2
   Evidence: PMID 12748860 Closed in the default model.

459. MAR05113
   alanine [cytosol] => alanine [mitochondria]
   Genes: SFXN1
   Evidence: PMID 30442778

460. MAR04790
   alanine [cytosol] => alanine [peroxisome] Closed in the default model.

461. L-Alanine Reversible Transport via Proton Symport, Lysosomal (MAR00066)
   alanine [lysosome] + H+ [lysosome] <=> alanine [cytosol] + H+ [cytosol]
   Genes: SLC36A1
   Evidence: PMID 11390972, 11959859

462. Transport of L-Cystine in Exchange of L-Alanine by B0, +At Transporter (MAR06891)
   alanine [cytosol] + cystine [extracellular] => alanine [extracellular] + cystine [cytosol]
   Genes: SLC7A9 and SLC3A1
   Evidence: PMID 10958334, 19184091, 18195088, 11546643 Closed in the default model.

463. MAR09605
   alanine [extracellular] + H+ [cytosol] + Na+ [extracellular] => alanine [cytosol] + H+ [extracellular] + Na+ [cytosol]
   Genes: SLC38A5

464. Transport of Alanine by Y+Lat1 Or Y+Lat2 with Symporter of H (MAR06863)
   alanine [extracellular] + arginine [cytosol] + H+ [extracellular] => alanine [cytosol] + arginine [extracellular] + H+ [cytosol]
   Genes: (SLC7A6 and SLC3A2) or (SLC7A7 and SLC3A2)
   Evidence: PMID 11546643, 18195088

465. MAR05068
   arginine [extracellular] => arginine [cytosol]
   Genes: SLC7A2 or SLC38A4 or SLC7A1 or SLC7A3
   Evidence: PMID 17466261, 7718542, 10049700, 10072483, 10391915, 10574970, 11004451, 11311135, 11389679, 11557028, 11564694, 11742812, 11827462, 12117417, 12824232, 14574404, 14770310, 7690540, 9751058, 9759917, 12883891, 16288981, 1904693, 4424190, 6432599, 9868191, 15465786, 16082501 Closed in the default model.

466. MAR05578
   arginine [cytosol] + lysine [extracellular] <=> arginine [extracellular] + lysine [cytosol]
   Genes: SLC7A6 or SLC7A5 or SLC3A2
   Evidence: PMID 14770309, 14770310

467. MAR05582
   arginine [cytosol] + ornithine [extracellular] <=> arginine [extracellular] + ornithine [cytosol]
   Genes: SLC7A6 or SLC7A5
   Evidence: PMID 14770309, 14770310

468. MAR05583
   arginine [cytosol] + histidine [extracellular] <=> arginine [extracellular] + histidine [cytosol]
   Genes: SLC7A6 or SLC7A5
   Evidence: PMID 14770309, 14770310

469. MAR05584
   arginine [cytosol] + citrulline [extracellular] <=> arginine [extracellular] + citrulline [cytosol]
   Genes: SLC7A6 or SLC7A5
   Evidence: PMID 14770309, 14770310

470. MAR05923
   arginine [extracellular] + glycine [cytosol] => arginine [cytosol] + glycine [extracellular]
   Genes: SLC7A9 and SLC7A6 and SLC3A1
   Evidence: PMID 14770309, 14770310 Closed in the default model.

471. MAR05828
   arginine [cytosol] + glycine [extracellular] + Na+ [extracellular] => arginine [extracellular] + glycine [cytosol] + Na+ [cytosol]
   Genes: SLC7A6
   Evidence: PMID 14770309, 14770310

472. MAR05925
   arginine [extracellular] + glutamine [cytosol] => arginine [cytosol] + glutamine [extracellular]
   Genes: SLC7A9 and SLC7A6 and SLC3A1
   Evidence: PMID 14770309, 14770310 Closed in the default model.

473. MAR05838
   arginine [cytosol] + glutamine [extracellular] + Na+ [extracellular] => arginine [extracellular] + glutamine [cytosol] + Na+ [cytosol]
   Genes: SLC7A6
   Evidence: PMID 14770309, 14770310

474. MAR05926
   arginine [extracellular] + serine [cytosol] => arginine [cytosol] + serine [extracellular]
   Genes: SLC7A9 and SLC7A6 and SLC3A1
   Evidence: PMID 14770309, 14770310 Closed in the default model.

475. MAR05843
   arginine [cytosol] + Na+ [extracellular] + serine [extracellular] => arginine [extracellular] + Na+ [cytosol] + serine [cytosol]
   Genes: SLC7A6
   Evidence: PMID 14770309, 14770310

476. MAR05927
   arginine [extracellular] + methionine [cytosol] => arginine [cytosol] + methionine [extracellular]
   Genes: SLC7A9 and SLC7A6 and SLC3A1
   Evidence: PMID 14770309, 14770310 Closed in the default model.

477. MAR05848
   arginine [cytosol] + methionine [extracellular] + Na+ [extracellular] => arginine [extracellular] + methionine [cytosol] + Na+ [cytosol]
   Genes: SLC7A6
   Evidence: PMID 14770309, 14770310

478. MAR05928
   arginine [extracellular] + tryptophan [cytosol] => arginine [cytosol] + tryptophan [extracellular]
   Genes: SLC7A9 and SLC7A6 and SLC3A1
   Evidence: PMID 14770309, 14770310 Closed in the default model.

479. MAR05853
   arginine [cytosol] + Na+ [extracellular] + tryptophan [extracellular] => arginine [extracellular] + Na+ [cytosol] + tryptophan [cytosol]
   Genes: SLC7A6
   Evidence: PMID 14770309, 14770310

480. MAR05929
   arginine [extracellular] + phenylalanine [cytosol] => arginine [cytosol] + phenylalanine [extracellular]
   Genes: SLC7A9 and SLC7A6 and SLC3A1
   Evidence: PMID 14770309, 14770310 Closed in the default model.

481. MAR05858
   arginine [cytosol] + Na+ [extracellular] + phenylalanine [extracellular] => arginine [extracellular] + Na+ [cytosol] + phenylalanine [cytosol]
   Genes: SLC7A6
   Evidence: PMID 14770309, 14770310

482. MAR05930
   arginine [extracellular] + tyrosine [cytosol] => arginine [cytosol] + tyrosine [extracellular]
   Genes: SLC7A9 and SLC7A6 and SLC3A1
   Evidence: PMID 14770309, 14770310 Closed in the default model.

483. MAR05863
   arginine [cytosol] + Na+ [extracellular] + tyrosine [extracellular] => arginine [extracellular] + Na+ [cytosol] + tyrosine [cytosol]
   Genes: SLC7A6
   Evidence: PMID 14770309, 14770310

484. MAR05931
   arginine [extracellular] + cysteine [cytosol] => arginine [cytosol] + cysteine [extracellular]
   Genes: SLC7A9 and SLC7A6 and SLC3A1
   Evidence: PMID 14770309, 14770310 Closed in the default model.

485. MAR05868
   arginine [cytosol] + cysteine [extracellular] + Na+ [extracellular] => arginine [extracellular] + cysteine [cytosol] + Na+ [cytosol]
   Genes: SLC7A6
   Evidence: PMID 14770309, 14770310

486. MAR05932
   arginine [extracellular] + leucine [cytosol] => arginine [cytosol] + leucine [extracellular]
   Genes: SLC7A9 and SLC7A6 and SLC3A1
   Evidence: PMID 14770309, 14770310 Closed in the default model.

487. MAR05873
   arginine [cytosol] + leucine [extracellular] + Na+ [extracellular] => arginine [extracellular] + leucine [cytosol] + Na+ [cytosol]
   Genes: SLC7A6 or SLC7A7 or SLC3A2
   Evidence: PMID 14770309, 14770310 Closed in the default model.

488. MAR05933
   arginine [extracellular] + proline [cytosol] => arginine [cytosol] + proline [extracellular]
   Genes: SLC7A9 and SLC7A6 and SLC3A1
   Evidence: PMID 14770309, 14770310 Closed in the default model.

489. MAR05878
   arginine [cytosol] + Na+ [extracellular] + proline [extracellular] => arginine [extracellular] + Na+ [cytosol] + proline [cytosol]
   Genes: SLC7A6
   Evidence: PMID 14770309, 14770310

490. MAR05934
   arginine [extracellular] + asparagine [cytosol] => arginine [cytosol] + asparagine [extracellular]
   Genes: SLC7A9 and SLC7A6 and SLC3A1
   Evidence: PMID 14770309, 14770310

491. MAR05883
   arginine [cytosol] + asparagine [extracellular] + Na+ [extracellular] => arginine [extracellular] + asparagine [cytosol] + Na+ [cytosol]
   Genes: SLC7A6
   Evidence: PMID 14770309, 14770310

492. MAR05935
   arginine [extracellular] + valine [cytosol] => arginine [cytosol] + valine [extracellular]
   Genes: SLC7A9 and SLC7A6 and SLC3A1
   Evidence: PMID 14770309, 14770310 Closed in the default model.

493. MAR05888
   arginine [cytosol] + Na+ [extracellular] + valine [extracellular] => arginine [extracellular] + Na+ [cytosol] + valine [cytosol]
   Genes: SLC7A6
   Evidence: PMID 14770309, 14770310

494. MAR05936
   arginine [extracellular] + threonine [cytosol] => arginine [cytosol] + threonine [extracellular]
   Genes: SLC7A9 and SLC7A6 and SLC3A1
   Evidence: PMID 14770309, 14770310 Closed in the default model.

495. MAR05893
   arginine [cytosol] + Na+ [extracellular] + threonine [extracellular] => arginine [extracellular] + Na+ [cytosol] + threonine [cytosol]
   Genes: SLC7A6
   Evidence: PMID 14770309, 14770310

496. MAR05937
   arginine [extracellular] + homoserine [cytosol] => arginine [cytosol] + homoserine [extracellular]
   Genes: SLC7A9 and SLC7A6 and SLC3A1
   Evidence: PMID 14770309, 14770310 Closed in the default model.

497. MAR05898
   arginine [cytosol] + homoserine [extracellular] + Na+ [extracellular] => arginine [extracellular] + homoserine [cytosol] + Na+ [cytosol]
   Genes: SLC7A6
   Evidence: PMID 14770309, 14770310

498. MAR05938
   arginine [extracellular] + isoleucine [cytosol] => arginine [cytosol] + isoleucine [extracellular]
   Genes: SLC7A9 and SLC7A6 and SLC3A1
   Evidence: PMID 14770309, 14770310 Closed in the default model.

499. MAR05903
   arginine [cytosol] + isoleucine [extracellular] + Na+ [extracellular] => arginine [extracellular] + isoleucine [cytosol] + Na+ [cytosol]
   Genes: SLC7A6
   Evidence: PMID 14770309, 14770310

500. MAR08629
   arginine [extracellular] + Na+ [extracellular] => arginine [cytosol] + Na+ [cytosol]
   Genes: SLC6A14 Closed in the default model.

501. MAR06299
   arginine [cytosol] + lysine [mitochondria] + H+ [inner mitochondria] => arginine [mitochondria] + H+ [mitochondria] + lysine [cytosol]
   Genes: SLC25A2
   Evidence: PMID 14598172 Closed in the default model.